One subsystem of EMBL GEMs Ruminococcus flavefaciens XPD3002, a genome-scale metabolic model of Ruminococcus flavefaciens XPD3002: 8 reactions and 6 genes.
The model file names no subsystems; reactions are grouped by the subsystem or pathway that their identifiers have in BiGG, VMH, KEGG or MetaCyc, so a group may be only a fragment of its pathway.

1. D-serine dehydrogenase
   NADP+ + D-Serine <-> 2-Aminomalonate semialdehyde + H+ + NADPH  (cytosol)
   Genes: WP_075424499.1

2. L-serine dehydrogenase, EC 1.1.1.276
   NADP+ + L-Serine <-> 2-Aminomalonate semialdehyde + H+ + NADPH  (cytosol)
   Genes: WP_075424499.1

3. Glycerate kinase, EC 2.7.1.31
   ATP + (R)-Glycerate -> D-Glycerate 2-phosphate + ADP + H+  (cytosol)
   Genes: WP_075425224.1

4. Phosphoglycerate dehydrogenase, EC 1.1.1.95
   3-Phospho-D-glycerate + NAD+ -> 3-Phosphohydroxypyruvate + H+ + NADH  (cytosol)
   Genes: WP_075424047.1

5. Phosphoserine transaminase, EC 2.6.1.52
   3-Phosphohydroxypyruvate + L-Glutamate -> 2-Oxoglutarate + O-Phospho-L-serine  (cytosol)
   Genes: WP_075424046.1

6. Phosphoserine phosphatase (L-serine), EC 3.1.3.3
   H2O + O-Phospho-L-serine -> Phosphate + L-Serine  (cytosol)
   Genes: WP_075423057.1

7. Glycine hydroxymethyltransferase, reversible, EC 2.1.2.1
   L-Serine + 5,6,7,8-Tetrahydrofolate <-> Glycine + H2O + 5,10-Methylenetetrahydrofolate  (cytosol)
   Genes: WP_075424815.1

8. Glycine C-acetyltransferase, EC 2.3.1.37
   Acetyl-CoA + Glycine <-> L-2-Amino-3-oxobutanoate + CoA  (cytosol)

Genes: WP_075424499.1, WP_075424815.1, WP_075425224.1, WP_075424047.1, WP_075424046.1, WP_075423057.1

Subsystem: Glycine and Serine Metabolism